One subsystem of 1535.0 (lanl/friendlyNets), a genome-scale metabolic model of [Clostridium] leptum: 6 reactions and 1 gene.
The model file names no subsystems; reactions are grouped by the subsystem or pathway that their identifiers have in BiGG, VMH, KEGG or MetaCyc, so a group may be only a fragment of its pathway.

- BIOT + ATP -> PPi + Biotinyl-5-AMP in the cytosol. Biotin:CoA ligase (AMP-forming) (EC 6.2.1.11, 6.3.4.10, 6.3.4.11), encoded by WP_177827716.1.
- Biotinyl-5-AMP + Apo-[carboxylase] <-> AMP + H+ + Holo-[carboxylase] in the cytosol. Biotinyl-5'-AMP:apo-[carboxylase] ligase (AMP-forming) (EC 6.3.4.10, 6.3.4.11, 6.3.4.15), encoded by WP_177827716.1.
- O-[S-(6-methoxycarbonylhexanoyl)pantetheine-4'-phosphoryl]-L-serine(1-) residue + H2O -> 7-Hydroxy-7-oxoheptanoyl-[acyl-carrier protein] + Methanol in the cytosol. pimelyl-[acyl-carrier protein] methyl ester hydrolase (EC 3.1.1.85), no gene assigned.
- L-Alanine + H+ + 7-Hydroxy-7-oxoheptanoyl-[acyl-carrier protein] -> CO2 + 8-Amino-7-oxononanoate + ACP in the cytosol. RXN-11484 (EC 2.3.1.47), no gene assigned.
- 8-Amino-7-oxononanoate + S-Adenosyl-L-methionine -> 7-8-Diaminononanoate + S-Adenosyl-4-methylthio-2-oxobutanoate in the cytosol. S-Adenosyl-L-methionine:8-amino-7-oxononanoate aminotransferase (EC 2.6.1.62), no gene assigned.
- ATP + CO2 + 7-8-Diaminononanoate -> ADP + Phosphate + 3 H+ + Dethiobiotin in the cytosol. 7,8-Diaminononanoate:carbon-dioxide cyclo-ligase (EC 6.3.3.3), no gene assigned.

Subsystem: Biotin metabolism